AGORA2 Acinetobacter baumannii AB TG27339: Transport, periplasmatic (part 2 of 2)
Organism: Acinetobacter baumannii AB TG27339
313 reactions.

- Glycylphenylalanine [extracellular space] <-> Glycylphenylalanine [periplasm]. Glycylphenylalanine diffusion extracellular to periplasm, no gene assigned.
- ATP [cytosol] + Glycylphenylalanine [periplasm] + H2O [cytosol] -> ADP [cytosol] + Glycylphenylalanine [cytosol] + H+ [cytosol] + phosphate [cytosol]. Glycyl-L-phenylalanine transport via ABC system, periplasmatic, no gene assigned.
- Glycylproline [extracellular space] <-> Glycylproline [periplasm]. Glycylproline diffusion extracellular to periplasm, no gene assigned.
- ATP [cytosol] + Glycylproline [periplasm] + H2O [cytosol] -> ADP [cytosol] + Glycylproline [cytosol] + H+ [cytosol] + phosphate [cytosol]. Glycyl-L-proline transport via ABC system, periplasmatic, no gene assigned.
- Glycyl-L-tyrosine [extracellular space] <-> Glycyl-L-tyrosine [periplasm]. Glycyl-L-tyrosine diffusion extracellular to periplasm, no gene assigned.
- ATP [cytosol] + Glycyl-L-tyrosine [periplasm] + H2O [cytosol] -> ADP [cytosol] + Glycyl-L-tyrosine [cytosol] + H+ [cytosol] + phosphate [cytosol]. Glycyl-L-tyrosine transport via ABC system, periplasmatic, no gene assigned.
- Glycine [extracellular space] <-> Glycine [periplasm]. Glycine diffusion extracellular to periplasm, no gene assigned.
- Glycine [periplasm] + H+ [periplasm] <-> Glycine [cytosol] + H+ [cytosol]. Glycine Reversible Transport via Proton Symport, periplasmatic, no gene assigned.
- H2O [extracellular space] <-> H2O [periplasm]. Water diffusion extracellular to periplasm, no gene assigned.
- H2O [periplasm] <-> H2O [cytosol]. H2O Transport via Diffusion, periplasmatic, no gene assigned.
- Malonate [extracellular space] <-> Malonate [periplasm]. Malonate diffusion extracellular to periplasm, no gene assigned.
- Malonate [periplasm] + Sodium [periplasm] <-> Malonate [cytosol] + Sodium [cytosol]. Transport of malonate [extraorganism-cytosol](secondary symport), periplasmatic, no gene assigned.
- Hexadecanoate (n-C16:0) [extracellular space] <-> Hexadecanoate (n-C16:0) [periplasm]. Hexadecanoate (n-C16:0) diffusion extracellular to periplasm, no gene assigned.
- H+ [periplasm] + Hexadecanoate (n-C16:0) [periplasm] -> H+ [cytosol] + Hexadecanoate (n-C16:0) [cytosol]. Hexadecanoate transport via proton symport, periplasmatic, no gene assigned.
- hexanesulfonate [extracellular space] <-> hexanesulfonate [periplasm]. hexanesulfonate diffusion extracellular to periplasm, no gene assigned.
- ATP [cytosol] + H2O [cytosol] + hexanesulfonate [periplasm] -> ADP [cytosol] + H+ [cytosol] + hexanesulfonate [cytosol] + phosphate [cytosol]. hexanesulfonate transport via ABC system, periplasmatic, no gene assigned.
- ATP [cytosol] + H2O [cytosol] + Hg2+ [cytosol] -> ADP [cytosol] + H+ [cytosol] + Hg2+ [periplasm] + phosphate [cytosol]. Mercury (Hg+2) ABC transporter, periplasmatic, no gene assigned.
- Hg2+ [extracellular space] <-> Hg2+ [periplasm]. Hg2+ diffusion extracellular to periplasm, no gene assigned.
- L-histidine [extracellular space] <-> L-histidine [periplasm]. L-histidine diffusion extracellular to periplasm, no gene assigned.
- L-histidine [cytosol] <-> L-histidine [periplasm]. Transport of L-Histidine by Y+ Transporter, periplasmatic, no gene assigned.
- H+ [periplasm] + L-histidine [periplasm] -> H+ [cytosol] + L-histidine [cytosol]. L histidine transport in via proton symport, periplasmatic, no gene assigned.
- Hypoxanthine [extracellular space] <-> Hypoxanthine [periplasm]. Hypoxanthine diffusion extracellular to periplasm, no gene assigned.
- Hypoxanthine [periplasm] <-> Hypoxanthine [cytosol]. Hypoxanthine Transport, periplasmatic, no gene assigned.
- H+ [extracellular space] <-> H+ [periplasm]. proton diffusion extracellular to periplasm, no gene assigned.
- L-isoleucine [extracellular space] <-> L-isoleucine [periplasm]. L-isoleucine diffusion extracellular to periplasm, no gene assigned.
- H+ [periplasm] + L-isoleucine [periplasm] <-> H+ [cytosol] + L-isoleucine [cytosol]. L-isoleucine reversible transport via proton symport, periplasmatic, no gene assigned.
- Isethionic acid [extracellular space] <-> Isethionic acid [periplasm]. Isethionic acid diffusion extracellular to periplasm, no gene assigned.
- ATP [cytosol] + H2O [cytosol] + Isethionic acid [periplasm] -> ADP [cytosol] + H+ [cytosol] + Isethionic acid [cytosol] + phosphate [cytosol]. isethionate transport via ABC system, periplasmatic, no gene assigned.
- D-lactate [extracellular space] <-> D-lactate [periplasm]. D-lactate diffusion extracellular to periplasm, no gene assigned.
- H+ [periplasm] + D-lactate [periplasm] <-> H+ [cytosol] + D-lactate [cytosol]. D-Lactate Transport via Proton Symport, periplasmatic, no gene assigned.
- L-lactate [extracellular space] <-> L-lactate [periplasm]. L-lactate diffusion extracellular to periplasm, no gene assigned.
- H+ [periplasm] + L-lactate [periplasm] <-> H+ [cytosol] + L-lactate [cytosol]. L-Lactate Reversible Transport via Proton Symport, periplasmatic, no gene assigned.
- L-cysteate(1-) [extracellular space] <-> L-cysteate(1-) [periplasm]. L-cysteate(1-) diffusion extracellular to periplasm, no gene assigned.
- L-cysteate(1-) [periplasm] + ATP [cytosol] + H2O [cytosol] -> L-cysteate(1-) [cytosol] + ADP [cytosol] + H+ [cytosol] + phosphate [cytosol]. L-cysteate transport via ABC system, periplasmatic, no gene assigned.
- L-leucine [extracellular space] <-> L-leucine [periplasm]. L-leucine diffusion extracellular to periplasm, no gene assigned.
- H+ [periplasm] + L-leucine [periplasm] <-> H+ [cytosol] + L-leucine [cytosol]. L-leucine reversible transport via proton symport, periplasmatic, no gene assigned.
- L-lysine [extracellular space] <-> L-lysine [periplasm]. L-lysine diffusion extracellular to periplasm, no gene assigned.
- H+ [periplasm] + L-lysine [cytosol] -> H+ [cytosol] + L-lysine [periplasm]. L-lysine transport out via proton antiport (cytoplasm to extracellular), periplasmatic, no gene assigned.
- Maltose [extracellular space] <-> Maltose [periplasm]. Maltose diffusion extracellular to periplasm, no gene assigned.
- Maltose [periplasm] + Phosphoenolpyruvate [cytosol] -> Maltose 6-phosphate [cytosol] + Pyruvate [cytosol]. maltose transport via PEP:Pyr PTS, periplasmatic, no gene assigned.
- L-malate [extracellular space] <-> L-malate [periplasm]. (S)-malate(2-) diffusion extracellular to periplasm, no gene assigned.
- 2 H+ [periplasm] + L-malate [periplasm] -> 2 H+ [cytosol] + L-malate [cytosol]. Malate transport via proton symport (2 H), periplasmatic, no gene assigned.
- H+ [periplasm] + L-malate [periplasm] <-> H+ [cytosol] + L-malate [cytosol]. L-malate reversible transport via proton symport, periplasmatic, no gene assigned.
- D-Mannose [extracellular space] <-> D-Mannose [periplasm]. D-Mannose diffusion extracellular to periplasm, no gene assigned.
- D-Mannose [periplasm] + Phosphoenolpyruvate [cytosol] -> D-Mannose 6-phosphate [cytosol] + Pyruvate [cytosol]. D-mannose transport via PEP:Pyr PTS, periplasmatic, no gene assigned.
- methanol [extracellular space] <-> methanol [periplasm]. methanol diffusion extracellular to periplasm, no gene assigned.
- methanol [periplasm] <-> methanol [cytosol]. Methanol Diffusion, periplasmatic, no gene assigned.
- L-methionyl-L-alanine [extracellular space] <-> L-methionyl-L-alanine [periplasm]. L-methionyl-L-alanine diffusion extracellular to periplasm, no gene assigned.
- ATP [cytosol] + H2O [cytosol] + L-methionyl-L-alanine [periplasm] -> ADP [cytosol] + H+ [cytosol] + L-methionyl-L-alanine [cytosol] + phosphate [cytosol]. L-methionyl-L-alanine transport via ABC system, periplasmatic, no gene assigned.
- L-methionine-R-sulfoxide [extracellular space] <-> L-methionine-R-sulfoxide [periplasm]. L-methionine-R-sulfoxide diffusion extracellular to periplasm, no gene assigned.
- ATP [cytosol] + H2O [cytosol] + L-methionine-R-sulfoxide [periplasm] -> ADP [cytosol] + H+ [cytosol] + L-methionine-R-sulfoxide [cytosol] + phosphate [cytosol]. L-methionine R-oxide transport via ABC system, periplasmatic, no gene assigned.
- L-Methionine Sulfoxide [extracellular space] <-> L-Methionine Sulfoxide [periplasm]. L-Methionine Sulfoxide diffusion extracellular to periplasm, no gene assigned.
- ATP [cytosol] + H2O [cytosol] + L-Methionine Sulfoxide [periplasm] -> ADP [cytosol] + H+ [cytosol] + L-Methionine Sulfoxide [cytosol] + phosphate [cytosol]. L-methionine S-oxide transport via ABC system, periplasmatic, no gene assigned.
- D-Methionine [extracellular space] <-> D-Methionine [periplasm]. D-Methionine diffusion extracellular to periplasm, no gene assigned.
- ATP [cytosol] + H2O [cytosol] + D-Methionine [periplasm] -> ADP [cytosol] + H+ [cytosol] + D-Methionine [cytosol] + phosphate [cytosol]. D-methionine transport via ABC system, periplasmatic, no gene assigned.
- L-methionine [extracellular space] <-> L-methionine [periplasm]. L-methionine diffusion extracellular to periplasm, no gene assigned.
- ATP [cytosol] + H2O [cytosol] + L-methionine [periplasm] -> ADP [cytosol] + H+ [cytosol] + L-methionine [cytosol] + phosphate [cytosol]. L-methionine transport via ABC system, periplasmatic, no gene assigned.
- magnesium [extracellular space] <-> magnesium [periplasm]. magnesium diffusion extracellular to periplasm, no gene assigned.
- ATP [cytosol] + H2O [cytosol] + magnesium [periplasm] -> ADP [cytosol] + H+ [cytosol] + magnesium [cytosol] + phosphate [cytosol]. magnesium transport via ABC system, periplasmatic, no gene assigned.
- magnesium [cytosol] <-> magnesium [periplasm]. magnesium transport in/out via permease (no H+), periplasmatic, no gene assigned.
- Menaquinone 8 [cytosol] <-> Menaquinone 8 [periplasm]. Menaquinone Secretion/ Uptake (Menaquinone 8), periplasmatic, no gene assigned.
- Menaquinone 8 [extracellular space] <-> Menaquinone 8 [periplasm]. Menaquinone 8 diffusion extracellular to periplasm, no gene assigned.
- Mn2+ [extracellular space] <-> Mn2+ [periplasm]. Mn2+ diffusion extracellular to periplasm, no gene assigned.
- H+ [periplasm] + Mn2+ [periplasm] -> H+ [cytosol] + Mn2+ [cytosol]. manganese transport in via proton symport, periplasmatic, no gene assigned.
- D-Mannitol [extracellular space] <-> D-Mannitol [periplasm]. D-Mannitol diffusion extracellular to periplasm, no gene assigned.
- D-Mannitol [periplasm] + Phosphoenolpyruvate [cytosol] -> D-Mannitol 1-phosphate [cytosol] + Pyruvate [cytosol]. mannitol transport via PEP:Pyr PTS, periplasmatic, no gene assigned.
- 3-(n-Morpholino)Propanesulfonic Acid [extracellular space] <-> 3-(n-Morpholino)Propanesulfonic Acid [periplasm]. 3-(n-Morpholino)Propanesulfonic Acid diffusion extracellular to periplasm, no gene assigned.
- ATP [cytosol] + H2O [cytosol] + 3-(n-Morpholino)Propanesulfonic Acid [periplasm] -> ADP [cytosol] + H+ [cytosol] + 3-(n-Morpholino)Propanesulfonic Acid [cytosol] + phosphate [cytosol]. MOPS transport via ABC system, periplasmatic, no gene assigned.
- methanesulfonate [extracellular space] <-> methanesulfonate [periplasm]. methanesulfonate diffusion extracellular to periplasm, no gene assigned.
- ATP [cytosol] + H2O [cytosol] + methanesulfonate [periplasm] -> ADP [cytosol] + H+ [cytosol] + methanesulfonate [cytosol] + phosphate [cytosol]. methanesulfonate transport via ABC system (periplasm), periplasmatic, no gene assigned.
- Sodium [extracellular space] <-> Sodium [periplasm]. Sodium diffusion extracellular to periplasm, no gene assigned.
- Nicotinate [extracellular space] <-> Nicotinate [periplasm]. Nicotinate diffusion extracellular to periplasm, no gene assigned.
- Nicotinate [periplasm] -> Nicotinate [cytosol]. Uptake of Nicotinic Acid , periplasmatic, no gene assigned.
- Nitrosochloramphenicol [extracellular space] <-> Nitrosochloramphenicol [periplasm]. Nitrosochloramphenicol diffusion extracellular to periplasm, no gene assigned.
- Nitrosochloramphenicol [periplasm] <-> Nitrosochloramphenicol [cytosol]. Nitrosochloramphenicol transport, reversible, hypothetical reaction, periplasmatic, no gene assigned.
- Ammonium [periplasm] <-> Ammonium [cytosol]. Transport of Ammonium ion, periplasmatic, no gene assigned.
- Ammonium [extracellular space] <-> Ammonium [periplasm]. Ammonium diffusion extracellular to periplasm, no gene assigned.
- NMN [extracellular space] <-> NMN [periplasm]. NMN diffusion extracellular to periplasm, no gene assigned.
- NMN [periplasm] -> NMN [cytosol]. NMN permease, periplasmatic, no gene assigned.
- Nitrite [extracellular space] <-> Nitrite [periplasm]. Nitrite diffusion extracellular to periplasm, no gene assigned.
- Nitrate [extracellular space] <-> Nitrate [periplasm]. Nitrate diffusion extracellular to periplasm, no gene assigned.
- ATP [cytosol] + H2O [cytosol] + Nitrate [periplasm] -> ADP [cytosol] + H+ [cytosol] + Nitrate [cytosol] + phosphate [cytosol]. nitrate transport via ABC system, periplasmatic (EC 3.6.3.26), no gene assigned.
- H+ [periplasm] + Nitrate [periplasm] -> H+ [cytosol] + Nitrate [cytosol]. nitrate transport in via proton symport, periplasmatic, no gene assigned.
- Nitrazepam, Benzalin, Neozepam [extracellular space] <-> Nitrazepam, Benzalin, Neozepam [periplasm]. Nitrazepam, Benzalin, Neozepam diffusion extracellular to periplasm, no gene assigned.
- Nitrazepam, Benzalin, Neozepam [periplasm] <-> Nitrazepam, Benzalin, Neozepam [cytosol]. Nitrazepam transport, reversible, hypothetical reaction, periplasmatic, no gene assigned.
- O2 [periplasm] -> O2 [cytosol]. O2 transport in via diffusion, periplasmatic, no gene assigned.
- O2 [extracellular space] <-> O2 [periplasm]. O2 diffusion extracellular to periplasm, no gene assigned.
- octadecanoate (n-C18:0) [extracellular space] <-> octadecanoate (n-C18:0) [periplasm]. octadecanoate (n-C18:0) diffusion extracellular to periplasm, no gene assigned.
- H+ [periplasm] + octadecanoate (n-C18:0) [periplasm] -> H+ [cytosol] + octadecanoate (n-C18:0) [cytosol]. Octadecanoate transport via proton symport, periplasmatic, no gene assigned.
- oxalate(2-) [cytosol] -> oxalate(2-) [periplasm]. Oxalate secretion by diffusion, periplasmatic, no gene assigned.
- oxalate(2-) [extracellular space] <-> oxalate(2-) [periplasm]. oxalate(2-) diffusion extracellular to periplasm, no gene assigned.
- phenylacetate [extracellular space] <-> phenylacetate [periplasm]. phenylacetate diffusion extracellular to periplasm, no gene assigned.
- H+ [periplasm] + phenylacetate [periplasm] <-> H+ [cytosol] + phenylacetate [cytosol]. phenylacetate transport in via proton symporter, periplasmatic, no gene assigned.
- Lead [extracellular space] <-> Lead [periplasm]. Lead diffusion extracellular to periplasm, no gene assigned.
- ATP [cytosol] + H2O [cytosol] + Lead [cytosol] -> ADP [cytosol] + H+ [cytosol] + Lead [periplasm] + phosphate [cytosol]. Lead (Pb+2) ABC transporter, periplasmatic, no gene assigned.
- Protoheme [extracellular space] <-> Protoheme [periplasm]. Protoheme diffusion extracellular to periplasm, no gene assigned.
- ATP [cytosol] + H2O [cytosol] + Protoheme [periplasm] -> ADP [cytosol] + H+ [cytosol] + Protoheme [cytosol] + phosphate [cytosol]. Heme transport via ABC system, periplasmatic, no gene assigned.
- L-phenylalanine [extracellular space] <-> L-phenylalanine [periplasm]. L-phenylalanine diffusion extracellular to periplasm, no gene assigned.
- H+ [periplasm] + L-phenylalanine [periplasm] -> H+ [cytosol] + L-phenylalanine [cytosol]. L-phenylalanine transport via proton symport, periplasmatic, no gene assigned.
- L-phenylalanine [periplasm] <-> L-phenylalanine [cytosol]. Transport of L-Phenylalanine  via Diffusion, periplasmatic, no gene assigned.
- keto-phenylpyruvate [extracellular space] <-> keto-phenylpyruvate [periplasm]. keto-phenylpyruvate diffusion extracellular to periplasm, no gene assigned.
- H+ [periplasm] + keto-phenylpyruvate [periplasm] <-> H+ [cytosol] + keto-phenylpyruvate [cytosol]. Phenylpyruvate transport in via proton symport reversible, periplasmatic, no gene assigned.
- Pimelate [extracellular space] <-> Pimelate [periplasm]. Pimelate diffusion extracellular to periplasm, no gene assigned.
- Pimelate [periplasm] <-> Pimelate [cytosol]. pimelate transport via diffusion, reversible, periplasmatic, no gene assigned.
- ATP [cytosol] + H2O [cytosol] + phosphate [periplasm] -> ADP [cytosol] + H+ [cytosol] + 2 phosphate [cytosol]. phosphate transport via ABC system, periplasmatic, no gene assigned.
- H+ [periplasm] + phosphate [periplasm] -> H+ [cytosol] + phosphate [cytosol]. PIt6b irreversible, periplasmatic, no gene assigned.
- 3 Sodium [periplasm] + phosphate [periplasm] -> 3 Sodium [cytosol] + phosphate [cytosol]. PIt7ir, periplasmatic, no gene assigned.
- phosphate [extracellular space] <-> phosphate [periplasm]. hydrogenphosphate diffusion extracellular to periplasm, no gene assigned.
- (R)-Pantothenate [extracellular space] <-> (R)-Pantothenate [periplasm]. (R)-Pantothenate diffusion extracellular to periplasm, no gene assigned.
- Sodium [periplasm] + (R)-Pantothenate [periplasm] -> Sodium [cytosol] + (R)-Pantothenate [cytosol]. Pantothenate sodium symporter, periplasmatic, no gene assigned.
- H+ [cytosol] + Diphosphate [cytosol] -> H+ [periplasm] + Diphosphate [periplasm]. Diphosphate export via proton symport, periplasmatic, no gene assigned.
- Diphosphate [extracellular space] <-> Diphosphate [periplasm]. Diphosphate diffusion extracellular to periplasm, no gene assigned.
- L-proline [extracellular space] <-> L-proline [periplasm]. L-proline diffusion extracellular to periplasm, no gene assigned.
- L-proline [periplasm] <-> L-proline [cytosol]. Transport of Proline via Pat4, periplasmatic, no gene assigned.
- ATP [cytosol] + H2O [cytosol] + L-proline [periplasm] -> ADP [cytosol] + H+ [cytosol] + phosphate [cytosol] + L-proline [cytosol]. L-proline transport via ABC system, periplasmatic, no gene assigned.
- H+ [periplasm] + L-proline [periplasm] -> H+ [cytosol] + L-proline [cytosol]. L proline transport in via proton symport, periplasmatic, no gene assigned.
- Sodium [periplasm] + L-proline [periplasm] -> Sodium [cytosol] + L-proline [cytosol]. Na+/Proline-L Symporter, periplasmatic, no gene assigned.
- Riboflavin [extracellular space] <-> Riboflavin [periplasm]. Riboflavin diffusion extracellular to periplasm, no gene assigned.
- H+ [periplasm] + Riboflavin [periplasm] <-> H+ [cytosol] + Riboflavin [cytosol]. riboflavin transport in via proton symport reversible, periplasmatic, no gene assigned.
- Salicin [extracellular space] <-> Salicin [periplasm]. Salicin diffusion extracellular to periplasm, no gene assigned.
- Phosphoenolpyruvate [cytosol] + Salicin [periplasm] -> Pyruvate [cytosol] + Salicin 6-phosphate [cytosol]. salicin transport via PEP:Pyr PTS, periplasmatic, no gene assigned.
- D-glucitol [extracellular space] <-> D-glucitol [periplasm]. D-glucitol diffusion extracellular to periplasm, no gene assigned.
- Phosphoenolpyruvate [cytosol] + D-glucitol [periplasm] -> Pyruvate [cytosol] + D-Sorbitol 6-phosphate [cytosol]. D sorbitol transport via PEPPyr PTS, periplasmatic, no gene assigned.
- D-serine [extracellular space] <-> D-serine [periplasm]. D-serine diffusion extracellular to periplasm, no gene assigned.
- H+ [periplasm] + D-serine [periplasm] <-> H+ [cytosol] + D-serine [cytosol]. d_Serine transport via proton symport, periplasmatic, no gene assigned.
- L-serine [extracellular space] <-> L-serine [periplasm]. L-serine diffusion extracellular to periplasm, no gene assigned.
- H+ [periplasm] + L-serine [periplasm] <-> H+ [cytosol] + L-serine [cytosol]. L-serine reversible transport via proton symport, periplasmatic, no gene assigned.
- sulfate [extracellular space] <-> sulfate [periplasm]. sulfate diffusion extracellular to periplasm, no gene assigned.
- H+ [periplasm] + sulfate [periplasm] <-> H+ [cytosol] + sulfate [cytosol]. sulfate transport in via proton symport, periplasmatic, no gene assigned.
- ATP [cytosol] + H2O [cytosol] + sulfate [periplasm] -> ADP [cytosol] + H+ [cytosol] + phosphate [cytosol] + sulfate [cytosol]. sulfate transport via ABC system, periplasmatic (EC 3.6.3.25), no gene assigned.
- Spermidine [extracellular space] <-> Spermidine [periplasm]. Spermidine diffusion extracellular to periplasm, no gene assigned.
- ATP [cytosol] + H2O [cytosol] + Spermidine [periplasm] -> ADP [cytosol] + H+ [cytosol] + phosphate [cytosol] + Spermidine [cytosol]. spermidine transport via ABC system, periplasmatic (EC 3.6.3.31), no gene assigned.
- Succinate [extracellular space] <-> Succinate [periplasm]. Succinate diffusion extracellular to periplasm, no gene assigned.
- 2 H+ [periplasm] + Succinate [periplasm] -> 2 H+ [cytosol] + Succinate [cytosol]. succinate transport via proton symport (2 H), periplasmatic, no gene assigned.
- Succinate [cytosol] <-> Succinate [periplasm]. Succinate transport via diffusion, periplasmatic, no gene assigned.
- Sucrose [extracellular space] <-> Sucrose [periplasm]. Sucrose diffusion extracellular to periplasm, no gene assigned.
- Phosphoenolpyruvate [cytosol] + Sucrose [periplasm] -> Pyruvate [cytosol] + Sucrose 6-phosphate [cytosol]. sucrose transport via PEP:Pyr PTS, periplasmatic, no gene assigned.
- sulfoacetate [extracellular space] <-> sulfoacetate [periplasm]. sulfoacetate diffusion extracellular to periplasm, no gene assigned.
- ATP [cytosol] + H2O [cytosol] + sulfoacetate [periplasm] -> ADP [cytosol] + H+ [cytosol] + phosphate [cytosol] + sulfoacetate [cytosol]. sulfoacetate transport via ABC system, periplasmatic, no gene assigned.
- Taurine [extracellular space] <-> Taurine [periplasm]. Taurine diffusion extracellular to periplasm, no gene assigned.
- ATP [cytosol] + H2O [cytosol] + Taurine [periplasm] -> ADP [cytosol] + H+ [cytosol] + phosphate [cytosol] + Taurine [cytosol]. taurine transport via ABC system, periplasmatic (EC 3.6.3.36), no gene assigned.
- Thiamin [extracellular space] <-> Thiamin [periplasm]. Thiamin diffusion extracellular to periplasm, no gene assigned.
- H+ [cytosol] + Thiamin [periplasm] <-> H+ [periplasm] + Thiamin [cytosol]. Thiamine Transport in via Proton Antiport, periplasmatic, no gene assigned.
- Trehalose [extracellular space] <-> Trehalose [periplasm]. Trehalose diffusion extracellular to periplasm, no gene assigned.
- Phosphoenolpyruvate [cytosol] + Trehalose [periplasm] -> Pyruvate [cytosol] + alpha,alpha-Trehalose 6-phosphate [cytosol]. trehalose transport via PEP:Pyr PTS, periplasmatic (EC 2.7.1.69), no gene assigned.
- L-tryptophan [extracellular space] <-> L-tryptophan [periplasm]. L-tryptophan diffusion extracellular to periplasm, no gene assigned.
- H+ [periplasm] + L-tryptophan [periplasm] <-> H+ [cytosol] + L-tryptophan [cytosol]. L-tryptophan reversible transport via proton symport, periplasmatic, no gene assigned.
- thiosulfate(2-) [extracellular space] <-> thiosulfate(2-) [periplasm]. thiosulfate(2-) diffusion extracellular to periplasm, no gene assigned.
- ATP [cytosol] + H2O [cytosol] + thiosulfate(2-) [periplasm] -> ADP [cytosol] + H+ [cytosol] + phosphate [cytosol] + thiosulfate(2-) [cytosol]. thiosulfate transport via ABC system, periplasmatic (EC 3.6.3.25), no gene assigned.
- tetradecanoate (n-C14:0) [extracellular space] <-> tetradecanoate (n-C14:0) [periplasm]. tetradecanoate (n-C14:0) diffusion extracellular to periplasm, no gene assigned.
- H+ [periplasm] + tetradecanoate (n-C14:0) [periplasm] -> H+ [cytosol] + tetradecanoate (n-C14:0) [cytosol]. Tetradecanoate transport via proton symport, periplasmatic, no gene assigned.
- L-tyrosine [extracellular space] <-> L-tyrosine [periplasm]. L-tyrosine diffusion extracellular to periplasm, no gene assigned.
- H+ [periplasm] + L-tyrosine [periplasm] <-> H+ [cytosol] + L-tyrosine [cytosol]. L-tyrosine reversible transport via proton symport, periplasmatic, no gene assigned.
- uracil [extracellular space] <-> uracil [periplasm]. uracil diffusion extracellular to periplasm, no gene assigned.
- H+ [periplasm] + uracil [periplasm] -> H+ [cytosol] + uracil [cytosol]. uracil transport in via proton symport, periplasmatic, no gene assigned.
- L-valine [extracellular space] <-> L-valine [periplasm]. L-valine diffusion extracellular to periplasm, no gene assigned.
- H+ [periplasm] + L-valine [periplasm] <-> H+ [cytosol] + L-valine [cytosol]. L-valine reversible transport via proton symport, periplasmatic, no gene assigned.
- Xanthine [extracellular space] <-> Xanthine [periplasm]. Xanthine diffusion extracellular to periplasm, no gene assigned.
- H+ [periplasm] + Xanthine [periplasm] -> H+ [cytosol] + Xanthine [cytosol]. xanthine transport in via proton symport, periplasmatic, no gene assigned.